Lysine biosynthesis in Gordonia bronchialis DSM 43247
Subsystem of KBase model GCF_000024785.1, a genome-scale metabolic model of Gordonia bronchialis DSM 43247. It holds 9 reactions and 6 genes.
The model file names no subsystems; reactions are grouped by the subsystem or pathway that their identifiers have in BiGG, VMH, KEGG or MetaCyc, so a group may be only a fragment of its pathway.

reaction | equation | compartment | EC | gene rule | PMID
rxn01972_c0: N6-Acetyl-LL-2,6-diaminoheptanedioate amidohydrolase | H2O + N-acetyl-LL-2,6-diaminopimelate <-> Acetate + LL-2,6-Diaminopimelate | cytosol | 3.5.1.47 | GBRO_RS03185 | -
rxn01974_c0: LL-2,6-Diaminoheptanedioate 2-epimerase | LL-2,6-Diaminopimelate <-> meso-2,6-Diaminopimelate | cytosol | 5.1.1.7 | GBRO_RS10990 | -
rxn02011_c0: UDP-N-acetylmuramoyl-L-alanyl-D-glutamate:(L)-meso-2,6-diaminoheptanedioate gamma-ligase (ADP-forming) | ATP + meso-2,6-Diaminopimelate + UDP-N-acetylmuramoyl-L-alanyl-D-glutamate -> ADP + Phosphate + H+ + UDP-N-acetylmuramoyl-L-alanyl-D-gamma-glutamyl-meso-2-6-diaminopimelate | cytosol | 6.3.2.13 | GBRO_RS15015 | -
rxn03164_c0: UDP-N-acetylmuramoyl-L-alanyl-D-glutamyl-meso-2,6-diaminoheptanedioate:D-alanyl-D-alanine ligase(ADP-forming) | ATP + Ala-Ala + UDP-N-acetylmuramoyl-L-alanyl-D-gamma-glutamyl-meso-2-6-diaminopimelate -> ADP + Phosphate + H+ + UDP-N-acetylmuramoyl-L-alanyl-D-glutamyl-6-carboxy-L-lysyl-D-alanyl- D-alanine | cytosol | 6.3.2.10, 6.3.2.15 | - | -
rxn00313_c0: meso-2,6-diaminoheptanedioate carboxy-lyase (L-lysine-forming) | H+ + meso-2,6-Diaminopimelate -> CO2 + L-Lysine | cytosol | 4.1.1.20 | GBRO_RS09360 | -
rxn01973_c0: N-Succinyl-LL-2,6-diaminoheptanedioate amidohydrolase | H2O + N-Succinyl-L-2,6-diaminopimelate <-> Succinate + LL-2,6-Diaminopimelate | cytosol | 3.5.1.18 | GBRO_RS16500 | -
rxn03012_c0: rxn03012 | L-2-Amino-6-oxopimelate -> H2O + H+ + tetrahydrodipicolinate | cytosol | 3.5.99.- | - | -
rxn03031_c0: Succinyl-CoA:2,3,4,5-tetrahydropyridine-2,6-dicarboxylate N-succinyltransferase | CoA + N-Succinyl-L-2-amino-6-oxopimelate -> H2O + Succinyl-CoA + tetrahydrodipicolinate | cytosol | 2.3.1.117 | GBRO_RS16520 | -
rxn02929_c0: 2,3,4,5-Tetrahydrodipicolinate:NADP+ oxidoreductase | NADPH + H+ + Dihydrodipicolinate -> NADP + tetrahydrodipicolinate | cytosol | 1.3.1.26 | - | -